Folate Metabolism in an organism or community that the file does not name
Subsystem of SRR9274824.asm1 (Gibbons-Lab/2021_microbiome_course_data), a genome-scale metabolic model of an organism or community that the file does not name. It holds 13 reactions and 13 genes.
The model file names no subsystems; reactions are grouped by the subsystem or pathway that their identifiers have in BiGG, VMH, KEGG or MetaCyc, so a group may be only a fragment of its pathway.

1. Folate reductase (FOLR2), EC 1.5.1.3
   Folate + NADPH + H+ -> 7,8-Dihydrofolate + NADP+  (cytosol)
   Genes: k141_55_70

2. Formate-tetrahydrofolate ligase (FTHFLi), EC 6.3.4.3
   ATP + Formate + 5,6,7,8-Tetrahydrofolate -> 10-Formyltetrahydrofolate + ADP + Phosphate  (cytosol)
   Genes: k141_42_162 or k141_46_11

3. Methenyltetrahydrofolate cyclohydrolase (MTHFC), EC 1.5.1.15, 3.5.4.9
   H2O + 5,10-Methenyltetrahydrofolate <-> 10-Formyltetrahydrofolate + H+  (cytosol)
   Genes: k141_42_162 or k141_46_11

4. Glycolaldehyde dehydrogenase (GCALDD), EC 1.2.1.21
   Glycolaldehyde + H2O + NAD+ -> Glycolate + 2 H+ + NADH  (cytosol)
   Genes: k141_42_31

5. Glycine Cleavage System (GLYCL), EC 1.4.4.2, 1.8.1.4, 2.1.2.10
   Glycine + NAD+ + 5,6,7,8-Tetrahydrofolate -> CO2 + 5,10-Methylenetetrahydrofolate + NADH + Ammonium  (cytosol)
   Genes: k141_42_83 or (k141_42_83 and k141_57_17) or (k141_55_109 and k141_57_17)

6. Methylenetetrahydrofolate dehydrogenase (NADP) (MTHFD), EC 1.5.1.5
   5,10-Methylenetetrahydrofolate + NADP+ <-> 5,10-Methenyltetrahydrofolate + NADPH  (cytosol)
   Genes: k141_42_162 or k141_46_11

7. Methenyltetrahydrofolate cyclohydrolase (MTHFC_1), EC 1.5.1.15, 3.5.4.9
   H2O + 5,10-Methenyltetrahydrofolate -> 10-Formyltetrahydrofolate + H+  (cytosol)
   Genes: k141_42_162

8. Tetrahydrofolate aminomethyltransferase (THFAT), EC 2.1.2.10
   H2O + 5,10-Methenyltetrahydrofolate -> 5-Formyltetrahydrofolate + H+  (cytosol)
   Genes: k141_42_124

9. 5 formethyltetrahydrofolate cyclo ligase (FTHFCL), EC 6.3.3.2
   5-Formyltetrahydrofolate + ATP -> ADP + 5,10-Methenyltetrahydrofolate + Phosphate  (cytosol)
   Genes: k141_55_183

10. Methylenetetrahydrofolate dehydrogenase  NAD (MTHFD2i), EC 1.5.1.15
   5,10-Methylenetetrahydrofolate + NAD+ -> 5,10-Methenyltetrahydrofolate + NADH  (cytosol)
   Genes: k141_42_162

11. 5 10 methylenetetrahydrofolatereductase  NADPH (MTHFR3), EC 1.5.1.20
   2 H+ + 5,10-Methylenetetrahydrofolate + NADPH -> 5-Methyltetrahydrofolate + NADP+  (cytosol)
   Genes: k141_58_48

12. 2-amino-4-hydroxy-6-hydroxymethyldihydropteridine diphosphokinase (HPPK)
   2 Amino 4 hydroxy 6 hydroxymethyl 7 8 dihydropteridine + ATP -> 2 Amino 4 hydroxy 6 hydroxymethyl 7 8 dihydropteridine diphosphate + AMP + H+  (cytosol)
   Genes: k141_55_50 or k141_55_52

13. Dihydropteroate synthase (FOLD3), EC 2.5.1.15
   2 Amino 4 hydroxy 6 hydroxymethyl 7 8 dihydropteridine diphosphate + 4-Aminobenzoate -> Dihydropteroate + Diphosphate  (cytosol)
   Genes: k141_55_51

Genes: k141_55_51, k141_55_70, k141_55_183, k141_42_162, k141_46_11, k141_42_31, k141_42_83, k141_57_17, k141_55_109, k141_55_50, k141_55_52, k141_58_48, k141_42_124